Triacylglycerol Degradation TG(20:1(11Z)/22:0/22:0) (SMP0013747, PW014611)

Organism: Arabidopsis thaliana
Category: Metabolic

Description:
In higher plants, the primary seed storage reserve is triacylglycerol rather than carbohydrates. Thus, triacylglycerol degradation is an important pathway from which plants obtain energy for growth. First, triacylglycerol lipase, an enzyme localized to the oil body (storage vacuole) membrane, catalyzes the conversion of a triglyceride into a 1,2-diglyceride. Second, the predicted enzyme diglyceride lipase (coloured orange in the image) is theorized to catalyze the conversion of a 1,2-diglyceride iinto a 2-acylglycerol. Third, a 2-acylglycerol is spontaneously converted into a 1-monoglyceride. Fourth, acylhydrolase catalyzes the conversion of a 1-monoglyceride into glycerol. Fifth, glycerol kinase catalyzes the conversion of glycerol into glycerol 3-phosphate. Sixth, glycerol-3-phosphate dehydrogenase (coloured dark green in the image), localized to the mitochondrial inner membrane, catalyzes the conversion of glycerol 3-phosphate into glycerone phosphate.

Reactions:
1. Water + TG(20:1(11Z)/22:0/22:0) => DG(20:1(11Z)/22:0/0:0) + Hydrogen Ion + Behenic acid; catalyst: triacylglycerol lipase (SDP1); EC 3.1.1.3
2. DG(20:1(11Z)/22:0/0:0) + Water => MG(0:0/22:0/0:0) + Hydrogen Ion + 11Z-Eicosenoic acid; catalyst: diglyceride lipase (?); EC 3.1.1.34/3.1.1.79
3. MG(0:0/22:0/0:0) => MG(22:0/0:0/0:0); spontaneous
4. Water + MG(22:0/0:0/0:0) => Glycerol + Hydrogen Ion + Behenic acid; catalyst: acylhydrolase (DSEL); EC 3.1.1.23
5. Glycerol + Adenosine triphosphate <=> Adenosine diphosphate + Hydrogen Ion + Glycerol 3-phosphate; catalyst: glycerol kinase (NHO1); EC 2.7.1.30
6. Transport: Glycerol 3-phosphate [Cytosol] => Glycerol 3-phosphate [Mitochondrial Inner Membrane]; transporter: glycerol 3-phosphate transporter (?)
7. Glycerol 3-phosphate + an electron-transfer quinone => Glycerone phosphate + electron-transfer quinol; catalyst: glycerol-3-phosphate dehydrogenase (SDP6); EC 1.1.5.3

Linked pathways:
diacylglycerol and triacylglycerol biosynthesis via TG(20:1(11Z)/22:0/22:0)

Proteins:
glycerol kinase (NHO1, Q9M8L4); acylhydrolase (DSEL, O49523); glycerol 3-phosphate transporter (?, Z0Z000); glycerol-3-phosphate dehydrogenase (SDP6, Q9SS48); diglyceride lipase (?, Z0Z000); triacylglycerol lipase (SDP1, Q9LZA6)

Metabolites:
11Z-Eicosenoic acid; Adenosine diphosphate; Adenosine triphosphate; Behenic acid; DG(20:1(11Z)/22:0/0:0); Glycerol; Glycerol 3-phosphate; Glycerone phosphate; Hydrogen Ion; MG(0:0/22:0/0:0); MG(22:0/0:0/0:0); TG(20:1(11Z)/22:0/22:0); Water; an electron-transfer quinone; electron-transfer quinol

References:
PMID 22303259, PMID 21477884, PMID 14756771, PMID 12586344